Hyphomicrobium-nitrativorans (paromita98/RECONSTRUCTION-OF-GENOME-SCALE-METABOLIC-MODEL): 8-amino-7-oxononanoate biosynthesis IV
Organism: Hyphomicrobium nitrativorans
40 reactions and 6 genes.

1. 6-Carboxyhexanoyl-CoA:L-alanine C-carboxyhexanoyltransferase (decarboxylating) (rxn02297_c0), EC 2.3.1.47
   H+ + L-Alanine + Pimeloyl-CoA => CO2 + CoA + 8-Amino-7-oxononanoate  (cytosol)
   Genes: NC_022997_1_1144811_1143750

2. Dodecanoyl-[acyl-carrier protein]:malonyl-CoA C-acyltransferase(decarboxylating, oxoacyl- and enoyl-reducing) (rxn05324_c0), EC 1.3.1.9
   H+ + NADH + (2E)-Dodecenoyl-[acp] => NAD + Dodecanoyl-ACP  (cytosol)
   Genes: NC_022997_1_1718990_1718232 or NC_022997_1_199452_198685 or NC_022997_1_2238849_2237194

3. (3R)-3-Hydroxybutanoyl-[acyl-carrier-protein] hydro-lyase (rxn05329_c0), EC 4.2.1.59, 4.2.1.58, 4.2.1.60, 4.2.1.61
   (R)-3-Hydroxybutanoyl-[acyl-carrier protein] => H2O + But-2-enoyl-[acyl-carrier protein]  (cytosol)
   Genes: NC_022997_1_201455_200946

4. Butyryl-[acyl-carrier protein]:malonyl-CoA C-acyltransferase(decarboxylating, oxoacyl- and enoyl-reducing) (rxn05322_c0), EC 1.3.1.9
   H+ + NADH + But-2-enoyl-[acyl-carrier protein] => NAD + Butyryl-ACP  (cytosol)
   Genes: NC_022997_1_1718990_1718232 or NC_022997_1_199452_198685 or NC_022997_1_2238849_2237194

5. 3-hydroxyacyl-[acyl-carrier-protein] dehydratase (n-C4:0) (rxn07981_c0), EC 4.2.1.59, 4.2.1.58, 4.2.1.60, 4.2.1.61
   (R)-3-Hydroxyacyl-[acyl-carrier protein] <=> H2O + But-2-enoyl-[acyl-carrier protein]  (cytosol)
   Genes: NC_022997_1_201455_200946

6. (3R)-3-Hydroxybutanoyl-[acyl-carrier-protein] hydro-lyase (rxn05330_c0), EC 4.2.1.59, 4.2.1.58, 4.2.1.60, 4.2.1.61
   D-3-Hydroxyhexanoyl-[acp] <=> H2O + (2E)-Hexenoyl-[acp]  (cytosol)
   Genes: NC_022997_1_201455_200946 or NC_022997_1_2238849_2237194

7. Hexanoyl-[acyl-carrier protein]:malonyl-CoA C-acyltransferase(decarboxylating, oxoacyl- and enoyl-reducing) (rxn05326_c0), EC 1.3.1.9
   H+ + NADH + (2E)-Hexenoyl-[acp] => NAD + Hexanoyl-ACP  (cytosol)
   Genes: NC_022997_1_1718990_1718232 or NC_022997_1_199452_198685 or NC_022997_1_2238849_2237194

8. (3R)-3-Hydroxypalmitoyl-[acyl-carrier-protein] hydro-lyase (rxn05332_c0), EC 4.2.1.59, 4.2.1.58, 4.2.1.60, 4.2.1.61
   R-3-hydroxypalmitoyl-acyl-carrierprotein- <=> H2O + (2E)-Hexadecenoyl-[acp]  (cytosol)
   Genes: NC_022997_1_201455_200946 or NC_022997_1_2238849_2237194

9. Hexadecanoyl-[acyl-carrier protein]:malonyl-CoA C-acyltransferase(decarboxylating, oxoacyl- and enoyl-reducing) (rxn05328_c0), EC 1.3.1.9
   H+ + NADH + (2E)-Hexadecenoyl-[acp] => NAD + hexadecanoyl-acp  (cytosol)
   Genes: NC_022997_1_1718990_1718232 or NC_022997_1_199452_198685 or NC_022997_1_2238849_2237194

10. trans hexadecenoyl-[acp] reductase (rxn08392_c0), EC 1.3.1.9
   H+ + NADH + (2E)-Hexadecenoyl-[acp] => NAD + Palmitoyl-ACP  (cytosol)
   Genes: NC_022997_1_1718990_1718232 or NC_022997_1_199452_198685

11. (3R)-3-Hydroxybutanoyl-[acyl-carrier-protein] hydro-lyase (rxn05334_c0), EC 4.2.1.59, 4.2.1.58, 4.2.1.60, 4.2.1.61
   (R)-3-Hydroxyoctanoyl-[acyl-carrier protein] => H2O + (2E)-Octenoyl-[acp]  (cytosol)
   Genes: NC_022997_1_201455_200946 or NC_022997_1_2238849_2237194

12. Octanoyl-[acyl-carrier protein]:malonyl-CoA C-acyltransferase(decarboxylating, oxoacyl- and enoyl-reducing) (rxn05325_c0), EC 1.3.1.9
   H+ + NADH + (2E)-Octenoyl-[acp] => NAD + Octanoyl-ACP  (cytosol)
   Genes: NC_022997_1_1718990_1718232 or NC_022997_1_199452_198685 or NC_022997_1_2238849_2237194

13. (3R)-3-Hydroxypalmitoyl-[acyl-carrier-protein] hydro-lyase (rxn05335_c0), EC 4.2.1.59, 4.2.1.58, 4.2.1.60, 4.2.1.61
   HMA <=> H2O + (2E)-Tetradecenoyl-[acp]  (cytosol)
   Genes: NC_022997_1_201455_200946 or NC_022997_1_2238849_2237194

14. Tetradecanoyl-[acyl-carrier protein]:malonyl-CoA C-acyltransferase(decarboxylating, oxoacyl- and enoyl-reducing) (rxn05323_c0), EC 1.3.1.9
   H+ + NADH + (2E)-Tetradecenoyl-[acp] => NAD + Myristoyl-ACP  (cytosol)
   Genes: NC_022997_1_1718990_1718232 or NC_022997_1_199452_198685 or NC_022997_1_2238849_2237194

15. (3R)-3-Hydroxypalmitoyl-[acyl-carrier-protein]:NADP+ oxidoreductase (rxn05336_c0), EC 1.1.1.100
   NADP + R-3-hydroxypalmitoyl-acyl-carrierprotein- <=> H+ + NADPH + 3-oxohexadecanoyl-acp  (cytosol)
   Genes: NC_022997_1_2238849_2237194 or NC_022997_1_2357019_2356279

16. (3R)-3-Hydroxyhexanoyl-[acyl-carrier-protein]:NADP+ oxidoreductase (rxn05337_c0), EC 1.1.1.100
   NADP + D-3-Hydroxyhexanoyl-[acp] <=> H+ + NADPH + 3-Oxohexanoyl-[acp]  (cytosol)
   Genes: NC_022997_1_2238849_2237194 or NC_022997_1_2357019_2356279

17. (3R)-3-Hydroxydecanoyl-[acyl-carrier-protein]:NADP+ oxidoreductase (rxn05338_c0), EC 1.1.1.100
   H+ + NADPH + 3-oxodecanoyl-acp => NADP + (R)-3-Hydroxydecanoyl-[acyl-carrier protein]  (cytosol)
   Genes: NC_022997_1_2238849_2237194 or NC_022997_1_2357019_2356279

18. (3R)-3-Hydroxybutanoyl-[acyl-carrier-protein] hydro-lyase (rxn05333_c0), EC 4.2.1.59, 4.2.1.58, 4.2.1.60, 4.2.1.61
   (R)-3-Hydroxydecanoyl-[acyl-carrier protein] <=> H2O + (2E)-Decenoyl-[acp]  (cytosol)
   Genes: NC_022997_1_201455_200946 or NC_022997_1_2238849_2237194

19. Decanoyl-[acyl-carrier protein]:malonyl-CoA C-acyltransferase(decarboxylating, oxoacyl- and enoyl-reducing) (rxn05327_c0), EC 1.3.1.9
   H+ + NADH + (2E)-Decenoyl-[acp] => NAD + Decanoyl-ACP  (cytosol)
   Genes: NC_022997_1_1718990_1718232 or NC_022997_1_199452_198685 or NC_022997_1_2238849_2237194

20. (3R)-3-Hydroxybutanoyl-[acyl-carrier protein]:NADP+ oxidoreductase (rxn05339_c0), EC 1.1.1.100
   NADP + (R)-3-Hydroxybutanoyl-[acyl-carrier protein] <=> H+ + NADPH + Acetoacetyl-ACP  (cytosol)
   Genes: NC_022997_1_2238849_2237194 or NC_022997_1_2357019_2356279

21. (3R)-3-Hydroxydodecanoyl-[acyl-carrier-protein]:NADP+ oxidoreductase (rxn05340_c0), EC 1.1.1.100
   NADP + D-3-Hydroxydodecanoyl-[acp] <=> H+ + NADPH + 3-oxododecanoyl-acp  (cytosol)
   Genes: NC_022997_1_2238849_2237194 or NC_022997_1_2357019_2356279

22. (3R)-3-Hydroxyoctanoyl-[acyl-carrier-protein]:NADP+ oxidoreductase (rxn05341_c0), EC 1.1.1.100
   NADP + (R)-3-Hydroxyoctanoyl-[acyl-carrier protein] <=> H+ + NADPH + 3-oxooctanoyl-acp  (cytosol)
   Genes: NC_022997_1_2238849_2237194 or NC_022997_1_2357019_2356279

23. (3R)-3-Hydroxytetradecanoyl-[acyl-carrier-protein]:NADP+ oxidoreductase (rxn05342_c0), EC 1.1.1.100
   NADP + HMA <=> H+ + NADPH + 3-oxotetradecanoyl-acp  (cytosol)
   Genes: NC_022997_1_2238849_2237194 or NC_022997_1_2357019_2356279

24. acyl-[acyl-carrier-protein]:NAD+ oxidoreductase (rxn05994_c0), EC 1.3.1.9
   H+ + NADH + trans-2,3-Dehydroacyl-[acyl-carrier protein] => NAD + Acyl-[acyl-carrier protein]  (cytosol)
   Genes: NC_022997_1_1718990_1718232 or NC_022997_1_199452_198685

25. (3R)-3-Hydroxypalmitoyl-[acyl-carrier protein] hydro-lyase (rxn06698_c0), EC 4.2.1.59, 4.2.1.58, 4.2.1.60, 4.2.1.61
   R-3-hydroxypalmitoyl-acyl-carrierprotein- <=> H2O + 2-Hexadecenoyl-[acyl-carrier protein]  (cytosol)
   Genes: NC_022997_1_201455_200946

26. rxn07579 (rxn07579_c0), EC 1.3.1.9
   H+ + NADH + (2E)-Octadecenoyl-[acp] => NAD + Stearoyl-[acyl-carrier protein]  (cytosol)
   Genes: NC_022997_1_1718990_1718232 or NC_022997_1_199452_198685

27. 3-oxoacyl-[acyl-carrier-protein] reductase (n-C12:1) (rxn07987_c0), EC 1.1.1.100
   H+ + NADPH + 3-oxo-cis-dodec-5-enoyl-[acyl-carrier protein] <=> NADP + (R)-3-hydroxy-cis-dodec-5-enoyl-[acyl-carrier protein]  (cytosol)
   Genes: NC_022997_1_2357019_2356279

28. 3-hydroxyacyl-[acyl-carrier-protein] dehydratase (n-C12:1) (rxn07976_c0), EC 4.2.1.59, 4.2.1.58, 4.2.1.60, 4.2.1.61
   (R)-3-hydroxy-cis-dodec-5-enoyl-[acyl-carrier protein] => H2O + trans-3-cis-5-dodecenoyl-[acyl-carrier protein]  (cytosol)
   Genes: NC_022997_1_201455_200946

29. enoyl-[acyl-carrier-protein] reductase (NADH) (n-C12:1) (rxn08386_c0), EC 1.3.1.9
   H+ + NADH + trans-3-cis-5-dodecenoyl-[acyl-carrier protein] <=> NAD + cis-dodec-5-enoyl-[acyl-carrier protein]  (cytosol)
   Genes: NC_022997_1_1718990_1718232 or NC_022997_1_199452_198685

30. 3-oxoacyl-[acyl-carrier-protein] reductase (n-C14:1) (rxn07989_c0), EC 1.1.1.100
   H+ + NADPH + 3-oxo-cis-myristol-7-eoyl-[acyl-carrier protein] <=> NADP + (R)-3-hydroxy-cis-myristol-7-eoyl-[acyl-carrier protein]  (cytosol)
   Genes: NC_022997_1_2357019_2356279

31. 3-hydroxyacyl-[acyl-carrier-protein] dehydratase (n-C14:1) (rxn07977_c0), EC 4.2.1.59, 4.2.1.58, 4.2.1.60, 4.2.1.61
   (R)-3-hydroxy-cis-myristol-7-eoyl-[acyl-carrier protein] => H2O + trans-3-cis-7-myristoleoyl-[acyl-carrier protein]  (cytosol)
   Genes: NC_022997_1_201455_200946

32. enoyl-[acyl-carrier-protein] reductase (NADH) (n-C14:1) (rxn08390_c0), EC 1.3.1.9
   H+ + NADH + trans-3-cis-7-myristoleoyl-[acyl-carrier protein] <=> NAD + Tetradecenoyl-ACP  (cytosol)
   Genes: NC_022997_1_1718990_1718232 or NC_022997_1_199452_198685

33. 3-oxoacyl-[acyl-carrier-protein] reductase (n-C16:1) (rxn07991_c0), EC 1.1.1.100
   H+ + NADPH + 3-oxo-cis-palm-9-eoyl-[acyl-carrier protein] <=> NADP + (R)-3-hydroxy-cis-palm-9-eoyl-[acyl-carrier protein]  (cytosol)
   Genes: NC_022997_1_2357019_2356279

34. 3-hydroxyacyl-[acyl-carrier-protein] dehydratase (n-C16:1) (rxn07978_c0), EC 4.2.1.59, 4.2.1.58, 4.2.1.60, 4.2.1.61
   (R)-3-hydroxy-cis-palm-9-eoyl-[acyl-carrier protein] => H2O + trans-3-cis-9-palmitoleoyl-[acyl-carrier protein]  (cytosol)
   Genes: NC_022997_1_201455_200946

35. enoyl-[acyl-carrier-protein] reductase (NADH) (n-C16:1) (rxn08394_c0), EC 1.3.1.9
   H+ + NADH + trans-3-cis-9-palmitoleoyl-[acyl-carrier protein] <=> NAD + Hexadecenoyl-ACP  (cytosol)
   Genes: NC_022997_1_1718990_1718232 or NC_022997_1_199452_198685

36. 3-oxoacyl-[acyl-carrier-protein] reductase (n-C18:0) (rxn07992_c0), EC 1.1.1.100
   H+ + NADPH + 3-Oxooctadecanoyl-[acyl-carrier protein] <=> NADP + R-3-Hydroxyoctadecanoyl-acyl-carrierprotein-  (cytosol)
   Genes: NC_022997_1_2357019_2356279

37. 3-hydroxyacyl-[acyl-carrier-protein] dehydratase (n-C18:0) (rxn07979_c0), EC 4.2.1.59, 4.2.1.58, 4.2.1.60, 4.2.1.61
   R-3-Hydroxyoctadecanoyl-acyl-carrierprotein- => H2O + trans-octadec-2-enoyl-[acyl-carrier protein]  (cytosol)
   Genes: NC_022997_1_201455_200946

38. 3-oxoacyl-[acyl-carrier-protein] reductase (n-C18:1) (rxn07993_c0), EC 1.1.1.100
   H+ + NADPH + 3-oxo-cis-vacc-11-enoyl-[acyl-carrier protein] <=> NADP + (R)-3-hydroxy-cis-vacc-11-enoyl-[acyl-carrier protein]  (cytosol)
   Genes: NC_022997_1_2357019_2356279

39. 3-hydroxyacyl-[acyl-carrier-protein] dehydratase (n-C18:1) (rxn07980_c0), EC 4.2.1.59, 4.2.1.58, 4.2.1.60, 4.2.1.61
   (R)-3-hydroxy-cis-vacc-11-enoyl-[acyl-carrier protein] => H2O + trans-3-cis-11-vacceoyl-[acyl-carrier protein]  (cytosol)
   Genes: NC_022997_1_201455_200946

40. enoyl-[acyl-carrier-protein] reductase (NADH) (n-C18:1) (rxn08398_c0), EC 1.3.1.9
   H+ + NADH + trans-3-cis-11-vacceoyl-[acyl-carrier protein] <=> NAD + Octadecenoyl-ACP  (cytosol)
   Genes: NC_022997_1_1718990_1718232 or NC_022997_1_199452_198685

Genes: NC_022997_1_1144811_1143750, NC_022997_1_1718990_1718232, NC_022997_1_199452_198685, NC_022997_1_2238849_2237194, NC_022997_1_201455_200946, NC_022997_1_2357019_2356279